Exchange and demand reactions in an organism or community that the file does not name
Subsystem of procyoni_protein (tomstoten/bionetwork_project), a genome-scale metabolic model of an organism or community that the file does not name. It holds 43 reactions.

Boundary reactions, extracellular, both ways: Mn2+; 3MOP; Ca2+; Dethiobiotin; hexacosanoate; TPP; Sulfite; Fe2+; K+; Episterol; L-met-L-ala; Na+; Cl-; 3-Methyl-2-oxobutanoate; Co3+; L-Histidine; 5-10-Methylenetetrahydrofolate; Mg; FADH2; H+; methymenaquinol 7; L-Alanine; L-Arginine; L-Asparagine; L-Aspartate; L-Cysteine; L-Glutamine; L-Glutamate; Glycine; L-Isoleucine; L-Leucine; L-Lysine; L-Methionine; L-Phenylalanine; L-Proline; L-Serine; L-Threonine; L-Tryptophan; L-Tyrosine; L-Valine; D-Glucose; Co2+.

Boundary reactions, cytosol, leaves the system: Biomass.